Glutathione metabolism in Arabidopsis thaliana
Subsystem of Model Exported from COBRA Toolbox (emilpaulitz/PCM), a genome-scale metabolic model of Arabidopsis thaliana. It holds 8 reactions and 8 genes.

reaction | equation | compartment | EC | gene rule | PMID
R00267: Isocitrate:NADP+ oxidoreductase (decarboxylating) | Nicotinamide adenine dinucleotide phosphate + Isocitrate <=> Nicotinamide adenine dinucleotide phosphate - reduced + CO2, carbon dioxide + alpha-Ketoglutarate, 2-Oxoglutarate | chloroplast | 1.1.1.42 | AT5G14590 | -
R00115: glutathione:NADP+ oxidoreductase | Nicotinamide adenine dinucleotide phosphate - reduced + H+, proton + Glutathione disulfide => Nicotinamide adenine dinucleotide phosphate + 2 Glutathione | chloroplast | 1.8.1.7 | GR | -
R00274: glutathione:hydrogen-peroxide oxidoreductase | Hydrogen peroxide + 2 Glutathione => 2 H2O, water + Glutathione disulfide | chloroplast | 1.11.1.9 | GPX7 | -
R00899: L-cysteinylglycine dipeptidase | H2O, water + Cys-Gly => Glycine + Cysteine | chloroplast | 3.4.11.1, 3.4.11.2, 3.4.11.23, 3.4.13.- | AT4G30910 or LAP2 | -
R00497: gamma-L-glutamyl-L-cysteine:glycine ligase (ADP-forming) | Adenosine 5-triphosphate + Glycine + gamma-L-Glutamyl-L-cysteine => Adenosine 5-diphosphate + Orthophosphate + Glutathione + 2 H+, proton | chloroplast | 6.3.2.3 | GSH2 | -
R01108: glutathione:dehydroascorbate oxidoreductase | 2 Glutathione + Dehydroascorbate => Ascorbate + Glutathione disulfide | chloroplast | 1.8.5.1 | DHAR3 | -
R00494: glutathione gamma-glutamylaminopeptidase | H2O, water + Glutathione => Glutamate + Cys-Gly | chloroplast | 3.4.19.13 | - | -
R00894: L-glutamate:L-cysteine gamma-ligase (ADP-forming) | Adenosine 5-triphosphate + Glutamate + Cysteine => Adenosine 5-diphosphate + Orthophosphate + gamma-L-Glutamyl-L-cysteine | chloroplast | 6.3.2.2 | GSH1 | -